De Novo Triacylglycerol Biosynthesis TG(20:0/14:0/18:3(6Z,9Z,12Z)) (PW135059)

Organism: Mus musculus
Category: Metabolic
Propagated by homology from PW019750

Reactions among these elements:
1. Dihydroxyacetone phosphate + NADH => Glycerol 3-phosphate + NAD; enzyme: Glycerol-3-phosphate dehydrogenase [NAD(+)], cytoplasmic (Gpd1)
2. Eicosanoyl-CoA + Glycerol 3-phosphate => Coenzyme A + LysoPA(20:0/0:0); enzyme: Glycerol-3-phosphate acyltransferase (Gpam)
3. LysoPA(20:0/0:0) + Tetradecanoyl-CoA  => Coenzyme A + PA(20:0/14:0); enzyme: 1-Acyl-sn-glycerol-3-phosphate acyltransferase (Agpat2)
4. PA(20:0/14:0) + Water => DG(20:0/14:0/0:0) + Phosphate; enzyme: Phosphatidate phosphatase (Lpin1)
5. DG(20:0/14:0/0:0) + γ-Linolenoyl-CoA => TG(20:0/14:0/18:3(6Z,9Z,12Z)) + Coenzyme A; enzyme: Diacylglycerol O-acyltransferase

Proteins:
Glycerol-3-phosphate dehydrogenase [NAD(+)], cytoplasmic (Gpd1, P13707)

Metabolites:
Coenzyme A; DG(20:0/14:0/0:0); Dihydroxyacetone phosphate; Eicosanoyl-CoA; Glycerol 3-phosphate; Hydrogen Ion; LysoPA(20:0/0:0); NAD; NADH; PA(20:0/14:0); Phosphate; Tetradecanoyl-CoA ; TG(20:0/14:0/18:3(6Z,9Z,12Z)); Water; γ-Linolenoyl-CoA

Summary:
A triglyceride (TG, triacylglycerol, TAG, or triacylglyceride) is an ester derived from glycerol and three fatty acids. Triglycerides are the main constituents of body fat in humans and other animals, as well as vegetable fat. They are also present in the blood to enable the bidirectional transference of adipose fat and blood glucose from the liver, and are a major component of human skin oils. (Wikipedia) De novo biosynthesis of triglycerides is also known as the phosphatidic acid pathway, and it is mainly associated with the liver and adipose tissue. All membrane-localized enzymes are coloured dark green in the image. First, dihydroxyacetone phosphate (or glycerone phosphate) from glycolysis is used by the cytosolic enzyme glycerol-3-phosphate dehydrogenase [NAD(+)] to synthesize sn-glycerol 3-phosphate. Second, the mitochondrial outer membrane enzyme glycerol-3-phosphate acyltransferase esterifies an acyl-group to the sn-1 position of sn-glycerol 3-phosphate to form 1-acyl-sn-glycerol 3-phosphate (lysophosphatidic acid or LPA). The next three steps are localized to the endoplasmic reticulum membrane. The enzyme 1-acyl-sn-glycerol-3-phosphate acyltransferase converts LPA into phosphatidic acid (1,2-diacyl-sn-glycerol 3-phosphate) by esterifying an acyl-group to the sn-2 position of the glycerol backbone. Next, magnesium-dependent phosphatidate phosphatase catalyzes the conversion of phosphatidic acid into diacylglycerol. Last, the enzyme diacylglycerol O-acyltransferase synthesizes triacylglycerol from diacylglycerol and a fatty acyl-CoA.